Cardiolipin Biosynthesis CL(22:6(4Z,7Z,10Z,13Z,16Z,19Z)/18:2(9Z,12Z)/18:2(9Z,12Z)/18:2(9Z,12Z)) (SMP0080402, PW081418)

Organism: Bos taurus
Category: Metabolic

Summary:
Cardiolipin (CL) is an important component of the inner mitochondrial membrane where it constitutes about 20% of the total lipid composition. It is essential for the optimal function of numerous enzymes that are involved in mitochondrial energy metabolism. (Wikipedia) Cardiolipin biosynthesis occurs mainly in the mitochondria, but there also exists an alternative synthesis route for CDP-diacylglycerol that takes place in the endoplasmic reticulum. This second route may supplement this pathway. All membrane-localized enzymes are coloured dark green in the image. First, dihydroxyacetone phosphate (or glycerone phosphate) from glycolysis is used by the cytosolic enzyme glycerol-3-phosphate dehydrogenase [NAD(+)] to synthesize sn-glycerol 3-phosphate. Second, the mitochondrial outer membrane enzyme glycerol-3-phosphate acyltransferase esterifies an acyl-group to the sn-1 position of sn-glycerol 3-phosphate to form 1-acyl-sn-glycerol 3-phosphate (lysophosphatidic acid or LPA). Third, the enzyme 1-acyl-sn-glycerol-3-phosphate acyltransferase converts LPA into phosphatidic acid (PA or 1,2-diacyl-sn-glycerol 3-phosphate) by esterifying an acyl-group to the sn-2 position of the glycerol backbone. PA is then transferred to the inner mitochondrial membrane to continue cardiolipin synthesis. Fourth, magnesium-dependent phosphatidate cytidylyltransferase catalyzes the conversion of PA into CDP-diacylglycerol. Fifth, CDP-diacylglycerol--glycerol-3-phosphate 3-phosphatidyltransferase synthesizes phosphatidylglycerophosphate (PGP). Sixth, phosphatidylglycerophosphatase and protein-tyrosine phosphatase dephosphorylates PGP to form phosphatidylglycerol (PG). Last, cardiolipin synthase catalyzes the synthesis of cardiolipin by transferring a phosphatidyl group from a second CDP-diacylglycerol to PG. It requires a divalent metal cation cofactor.

Proteins:
Glycerol-3-phosphate dehydrogenase [NAD(+)], cytoplasmic (GPD1, Q5EA88); Phosphatidate cytidylyltransferase 2 (CDS2, A0JNC1); Dihydroxyacetone phosphate acyltransferase (GNPAT, A4IF87); CDP-diacylglycerol--glycerol-3-phosphate 3-phosphatidyltransferase, mitochondrial (PGS1, Q2KJ28); CRLS1 protein (CRLS1, A5PJS7); Protein tyrosine phosphatase, mitochondrial 1 (PTPMT1, Q2NKZ7); 1-acyl-sn-glycerol-3-phosphate acyltransferase delta (AGPAT4, Q5E9R2)

Metabolites:
CDP-DG(18:2(9Z,12Z)/18:2(9Z,12Z)); CDP-DG(22:6(4Z,7Z,10Z,13Z,16Z,19Z)/18:2(9Z,12Z)); CL(22:6(4Z,7Z,10Z,13Z,16Z,19Z)/18:2(9Z,12Z)/18:2(9Z,12Z)/18:2(9Z,12Z)); Coenzyme A; Cytidine monophosphate; Cytidine triphosphate; Dihydroxyacetone phosphate; Docosahexaenoyl-CoA; Glycerol 3-phosphate; Hydrogen Ion; LPA(22:6(4Z,7Z,10Z,13Z,16Z,19Z)/0:0); Linoleoyl-CoA; NAD; NADH; PA(22:6(4Z,7Z,10Z,13Z,16Z,19Z)/18:2(9Z,12Z)); PG(22:6(4Z,7Z,10Z,13Z,16Z,19Z)/18:2(9Z,12Z)); PGP(22:6(4Z,7Z,10Z,13Z,16Z,19Z)/18:2(9Z,12Z)); Phosphate; Pyrophosphate; Water

Reactions and transport:
1. NADH + Dihydroxyacetone phosphate + Hydrogen Ion => NAD + Glycerol 3-phosphate; catalysed by Glycerol-3-phosphate dehydrogenase [NAD(+)], cytoplasmic (GPD1)
2. Docosahexaenoyl-CoA + Glycerol 3-phosphate => Coenzyme A + LPA(22:6(4Z,7Z,10Z,13Z,16Z,19Z)/0:0); catalysed by Dihydroxyacetone phosphate acyltransferase (GNPAT)
3. Linoleoyl-CoA + LPA(22:6(4Z,7Z,10Z,13Z,16Z,19Z)/0:0) => Coenzyme A + PA(22:6(4Z,7Z,10Z,13Z,16Z,19Z)/18:2(9Z,12Z)); catalysed by 1-acyl-sn-glycerol-3-phosphate acyltransferase delta (AGPAT4)
4. Transport: PA(22:6(4Z,7Z,10Z,13Z,16Z,19Z)/18:2(9Z,12Z)) [Mitochondrial Outer Membrane] => PA(22:6(4Z,7Z,10Z,13Z,16Z,19Z)/18:2(9Z,12Z)) [Mitochondrial Inner Membrane]
5. Cytidine triphosphate + PA(22:6(4Z,7Z,10Z,13Z,16Z,19Z)/18:2(9Z,12Z)) => CDP-DG(22:6(4Z,7Z,10Z,13Z,16Z,19Z)/18:2(9Z,12Z)) + Pyrophosphate; catalysed by Phosphatidate cytidylyltransferase 2 (CDS2); EC 2.7.7.41
6. CDP-DG(22:6(4Z,7Z,10Z,13Z,16Z,19Z)/18:2(9Z,12Z)) + Glycerol 3-phosphate => Cytidine monophosphate + PGP(22:6(4Z,7Z,10Z,13Z,16Z,19Z)/18:2(9Z,12Z)); catalysed by CDP-diacylglycerol--glycerol-3-phosphate 3-phosphatidyltransferase, mitochondrial (PGS1); EC 2.7.8.5
7. Water + PGP(22:6(4Z,7Z,10Z,13Z,16Z,19Z)/18:2(9Z,12Z)) => Phosphate + PG(22:6(4Z,7Z,10Z,13Z,16Z,19Z)/18:2(9Z,12Z)); catalysed by Protein tyrosine phosphatase, mitochondrial 1 (PTPMT1)
8. CDP-DG(18:2(9Z,12Z)/18:2(9Z,12Z)) + PG(22:6(4Z,7Z,10Z,13Z,16Z,19Z)/18:2(9Z,12Z)) => Cytidine monophosphate + CL(22:6(4Z,7Z,10Z,13Z,16Z,19Z)/18:2(9Z,12Z)/18:2(9Z,12Z)/18:2(9Z,12Z)); catalysed by CRLS1 protein (CRLS1)

Linked pathways:
Glycolysis via Dihydroxyacetone phosphate